One subsystem of Path2Models BMID000000141225, a genome-scale metabolic model of Streptococcus pyogenes serotype M3 (strain SSI-1): 3 reactions and 8 genes.
The model assigns no subsystems; reactions are grouped by the KEGG pathway of their KEGG reaction, so a group may be only a fragment of its pathway. Arrows are two-way because the pipeline did not curate directions.

1. D-alanine:D-alanine ligase (ADP-forming), EC 6.3.2.4
   H(+) + D-alanyl-D-alanine + ADP + phosphate <=> 2 D-alanine zwitterion + ATP  (intracellular)
   Genes: SPs0780 or MetaCyc_GHDO_836_MONOMER

2. alanine racemase, EC 5.1.1.1
   D-alanine zwitterion <=> L-alanine zwitterion  (intracellular)
   Genes: SPs0304 or MetaCyc_GHDO_348_MONOMER

3. D-Alanine:poly(ribitol phosphate) ligase (AMP-forming), EC 6.1.1.13
   H(+) + diphosphate(3-) + AMP + O-D-alanyl-poly(ribitol phosphate) <=> D-alanine zwitterion + poly(ribitol phosphate) + ATP  (intracellular)
   Genes: SPs0864 or SPs0866 or MetaCyc_GHDO_920_MONOMER or MetaCyc_GHDO_922_MONOMER

Subsystem: D-Alanine metabolism